One subsystem of SRR22360833_bin.19 (ParkinsonLab/Chicken_microbiome), a genome-scale metabolic model of an organism or community that the file does not name: 9 reactions and 1 gene.

reaction | equation | compartment | EC | gene rule | PMID
ATP:pyruvate 2-O-phosphotransferase | H+ + ADP + Phosphoenolpyruvate → ATP + Pyruvate | cytosol | 2.7.1.40 | k141_78562_449_1858 | -
GTP:pyruvate 2-O-phosphotransferase | H+ + Phosphoenolpyruvate + GDP → Pyruvate + GTP | cytosol | 2.7.1.40 | k141_78562_449_1858 | -
CTP:pyruvate 2-O-phosphotransferase | H+ + Phosphoenolpyruvate + CDP → Pyruvate + CTP | cytosol | 2.7.1.40 | k141_78562_449_1858 | -
UTP:pyruvate 2-O-phosphotransferase | H+ + UDP + Phosphoenolpyruvate → Pyruvate + UTP | cytosol | 2.7.1.40 | k141_78562_449_1858 | -
ITP:pyruvate 2-O-phosphotransferase | H+ + Phosphoenolpyruvate + IDP → Pyruvate + ITP | cytosol | 2.7.1.40 | k141_78562_449_1858 | -
dATP:pyruvate 2-O-phosphotransferase | H+ + Phosphoenolpyruvate + dADP → Pyruvate + dATP | cytosol | 2.7.1.40 | k141_78562_449_1858 | -
2-Phospho-D-glycerate 2,3-phosphomutase | 2-Phospho-D-glycerate ⇌ 3-Phosphoglycerate | cytosol | 5.4.2.12 | - | -
dGTP:pyruvate 2-O-phosphotransferase | H+ + Phosphoenolpyruvate + dGDP → Pyruvate + dGTP | cytosol | 2.7.1.40 | k141_78562_449_1858 | -
NTP:pyruvate O2-phosphotransferase | H+ + Phosphoenolpyruvate + NDP → Pyruvate + NTP | cytosol | 2.7.1.40 | k141_78562_449_1858 | -

Subsystem: Bifidobacterium shunt